Vitamin B6 metabolism - Chitinophaga sp. 180180018-2
KEGG pathway chii00750
Organism: Chitinophaga sp. 180180018-2 (Prokaryotes > Bacteria > Bacteroidota > Chitinophaga)
Genes are placed on KEGG's reference pathway by orthology. The organism may not use every step.
Only part of this genome's gene assignments is listed here.
Class: Metabolism > Metabolism of cofactors and vitamins

[Reactions]
* 2-Oxo-3-hydroxy-4-phosphobutanoate <=> O-Phospho-4-hydroxy-L-threonine. O-Phospho-4-hydroxy-L-threonine + 2-Oxoglutarate <=> 2-Oxo-3-hydroxy-4-phosphobutanoate + L-Glutamate (R05085, EC 2.6.1.52). Catalysed by phosphoserine aminotransferase: serC (UNH65_27855).
* 3-Amino-2-oxopropyl phosphate => Pyridoxine phosphate. 3-Amino-2-oxopropyl phosphate + 1-Deoxy-D-xylulose 5-phosphate <=> Pyridoxine phosphate + Orthophosphate + 2 H2O (R05838, EC 2.6.99.2). Catalysed by pyridoxine 5-phosphate synthase: pdxJ (UNH65_03350).
